Cardiolipin Biosynthesis CL(i-13:0/i-21:0/a-21:0/i-15:0) (SMP0059922, PW060868)

Organism: Homo sapiens
Category: Disease

Description:
Cardiolipin (CL) is an important component of the inner mitochondrial membrane where it constitutes about 20% of the total lipid composition. It is essential for the optimal function of numerous enzymes that are involved in mitochondrial energy metabolism. (Wikipedia) Cardiolipin biosynthesis occurs mainly in the mitochondria, but there also exists an alternative synthesis route for CDP-diacylglycerol that takes place in the endoplasmic reticulum. This second route may supplement this pathway. All membrane-localized enzymes are coloured dark green in the image. First, dihydroxyacetone phosphate (or glycerone phosphate) from glycolysis is used by the cytosolic enzyme glycerol-3-phosphate dehydrogenase [NAD(+)] to synthesize sn-glycerol 3-phosphate. Second, the mitochondrial outer membrane enzyme glycerol-3-phosphate acyltransferase esterifies an acyl-group to the sn-1 position of sn-glycerol 3-phosphate to form 1-acyl-sn-glycerol 3-phosphate (lysophosphatidic acid or LPA). Third, the enzyme 1-acyl-sn-glycerol-3-phosphate acyltransferase converts LPA into phosphatidic acid (PA or 1,2-diacyl-sn-glycerol 3-phosphate) by esterifying an acyl-group to the sn-2 position of the glycerol backbone. PA is then transferred to the inner mitochondrial membrane to continue cardiolipin synthesis. Fourth, magnesium-dependent phosphatidate cytidylyltransferase catalyzes the conversion of PA into CDP-diacylglycerol. Fifth, CDP-diacylglycerol--glycerol-3-phosphate 3-phosphatidyltransferase synthesizes phosphatidylglycerophosphate (PGP). Sixth, phosphatidylglycerophosphatase and protein-tyrosine phosphatase dephosphorylates PGP to form phosphatidylglycerol (PG). Last, cardiolipin synthase catalyzes the synthesis of cardiolipin by transferring a phosphatidyl group from a second CDP-diacylglycerol to PG. It requires a divalent metal cation cofactor. Newly synthesized cardiolipins undergo remodeling, a process carried out by the enzyme tafazzin. A mutated tafazzin gene disrupts this post-synthetic remodeling and causes Barth syndrome (BTHS), an X-linked human disease (PMID: 16973164). BTHS patients seem to lack acyl specificity and consequently, many potential cardiolipin species can exist (PMID: 16226238).

Reactions:
1. NADH + Dihydroxyacetone phosphate + Hydrogen Ion => NAD + Glycerol 3-phosphate; catalysed by Glycerol-3-phosphate dehydrogenase [NAD(+)], cytoplasmic (GPD1)
2. Isotridecanoyl-CoA + Glycerol 3-phosphate => Coenzyme A + LPA(i-13:0/0:0); catalysed by Glycerol-3-phosphate acyltransferase 1, mitochondrial (GPAM)
3. LPA(i-13:0/0:0) + Isoheneicosanoyl-CoA => Coenzyme A + PA(i-13:0/i-21:0); catalysed by 1-acyl-sn-glycerol-3-phosphate acyltransferase epsilon (AGPAT5)
4. Cytidine triphosphate + PA(i-13:0/i-21:0) => CDP-DG(i-13:0/i-21:0) + Pyrophosphate; catalysed by Phosphatidate cytidylyltransferase 2 (CDS2); EC 2.7.7.41
5. CDP-DG(i-13:0/i-21:0) + Glycerol 3-phosphate => Cytidine monophosphate + PGP(i-13:0/i-21:0); catalysed by CDP-diacylglycerol--glycerol-3-phosphate 3-phosphatidyltransferase, mitochondrial (PGS1); EC 2.7.8.5
6. PGP(i-13:0/i-21:0) + Water => PG(i-13:0/i-21:0) + Phosphate; catalysed by Phosphatidylglycerophosphatase and protein-tyrosine phosphatase 1 (PTPMT1)
7. PG(i-13:0/i-21:0) + CDP-DG(a-21:0/i-15:0) => Cytidine monophosphate + CL(i-13:0/i-21:0/a-21:0/i-15:0); catalysed by Cardiolipin synthase (CRLS1)

Linked pathways:
Glycolysis via Dihydroxyacetone phosphate

Proteins:
Phosphatidate cytidylyltransferase 2 (CDS2, O95674); Cardiolipin synthase (CRLS1, Q9UJA2); CDP-diacylglycerol--glycerol-3-phosphate 3-phosphatidyltransferase, mitochondrial (PGS1, Q32NB8); Glycerol-3-phosphate acyltransferase 1, mitochondrial (GPAM, Q9HCL2); Glycerol-3-phosphate dehydrogenase [NAD(+)], cytoplasmic (GPD1, P21695); Phosphatidylglycerophosphatase and protein-tyrosine phosphatase 1 (PTPMT1, Q8WUK0); 1-acyl-sn-glycerol-3-phosphate acyltransferase epsilon (AGPAT5, Q9NUQ2)

Metabolites:
CDP-DG(a-21:0/i-15:0); CDP-DG(i-13:0/i-21:0); CL(i-13:0/i-21:0/a-21:0/i-15:0); Coenzyme A; Cytidine monophosphate; Cytidine triphosphate; Dihydroxyacetone phosphate; Glycerol 3-phosphate; Hydrogen Ion; Isoheneicosanoyl-CoA; Isotridecanoyl-CoA; LPA(i-13:0/0:0); NAD; NADH; PA(i-13:0/i-21:0); PG(i-13:0/i-21:0); PGP(i-13:0/i-21:0); Phosphate; Pyrophosphate; Water

References:
PMID 16678169, PMID 21173190, PMID 22409430, PMID 18238778, PMID 16460752, PMID 24549054, PMID 7772607, PMID 14702039, PMID 17974005